Alternate carbon metabolism in Saccharomyces cerevisiae S288C
Subsystem of The Consensus Genome-Scale Metabolic Model of Yeast (hongzhonglu/digital_cell_course), a genome-scale metabolic model of Saccharomyces cerevisiae S288C. It holds 14 reactions and 9 genes.

reaction | equation | compartment | EC | gene rule | PMID
S-formylglutathione hydralase | H2O + S-formylglutathione → formate + glutathione + H+ | cytoplasm | 3.1.2.12 | YJL068C | -
2-Deoxy-D-glucose 6-phosphate phosphohydrolase | H2O + 2-deoxy-D-glucose 6-phosphate ⇌ phosphate + 2-deoxy-D-glucose | cytoplasm | 3.1.3.68 | DOG2 [YHR043C] or DOG1 [YHR044C] | -
urea hydro-lyase (cyanamide-forming) | urea ⇌ H2O + Cyanamide | cytoplasm | 4.2.1.69 | DDI3 [YFL061W] or DDI2 [YNL335W] | -
4-nitrophenyl phosphate phosphohydrolase | H2O + 4-nitrophenyl phosphate ⇌ H+ + phosphate + 4-nitrophenol | cytoplasm | 3.1.3.41 | PHO13 [YDL236W] | -
Fatty aldehyde dehydrogenase HFD1 (EC 1.2.1.3) | H2O + NAD + trans-3-Chloroallyl aldehyde ⇌ 2 H+ + NADH + trans-3-Chloroacrylic acid | cytoplasm | 1.2.1.3 | HFD1 [YMR110C] | -
Fatty aldehyde dehydrogenase HFD1 (EC 1.2.1.3) | H2O + NAD + cis-3-Chloroallyl aldehyde ⇌ 2 H+ + NADH + cis-3-Chloroacrylic acid | cytoplasm | 1.2.1.3 | HFD1 [YMR110C] | -
Chloroacetaldehyde:NAD+ oxidoreductase | H2O + NAD + Chloroacetaldehyde ⇌ 2 H+ + NADH + Chloroacetic acid | cytoplasm | 1.2.1.3 | HFD1 [YMR110C] | -
Aldehyde:NAD+ oxidoreductase | H2O + NAD + Perillyl aldehyde ⇌ 2 H+ + NADH + Perillic acid | cytoplasm | 1.2.1.3 | HFD1 [YMR110C] | -
beta-glucosidase (methyl-alpha-D-glucoside) | H2O + methyl alpha-D-glucopyranoside ⇌ D-glucose + methanol | cytoplasm | 3.2.1.21 | - | -
arabinose reductase (D-arabinose) | D-arabinose + H+ + NADPH → NADP(+) + D-arabinitol | cytoplasm | - | - | -
D-arabinose 1-dehydrogenase (NADP) | D-arabinose + NADP(+) → D-arabinono-1,4-lactone + H+ + NADPH | cytoplasm | 1.1.1.117 | ARA1 [YBR149W] | -
Carboxylic ester hydrolases | acetate + H+ + Hydroquinone → H2O + 4-hydroxyphenyl acetate | cytoplasm | 3.1.1.-, 3.1.1.2 | - | -
3-oxopropanoate carboxy-lyase | H+ + 3-oxopropanoate → acetaldehyde + CO2 | cytoplasm | 4.1.1.-, 4.2.1.155 | - | -
D-ribulokinase | ATP + D-ribulose ⇌ ADP + D-ribulose 5-phosphate + H+ | cytoplasm | 2.7.1.47 | YDR109C | -

Genes: ARA1, YJL068C, DOG2, DOG1, DDI3, DDI2, PHO13, HFD1, YDR109C